Beta-alanine metabolism in Parageobacillus toebii
Subsystem of Parageobacillus_toebii_MAG_03_testmultiplegenomes (TheMEMOLab/SalmonMicrobialGenomeAtlas_SMGA), a genome-scale metabolic model of Parageobacillus toebii. It holds 4 reactions and 4 genes.

reaction | equation | compartment | EC | gene rule | PMID
Aminobutyraldehyde Dehydrogenase | 4-Aminobutanal + H2O + NAD+ -> 4-Aminobutanoate + 2 H+ + NADH | cytosol | 1.2.1.-, 1.2.1.19, 1.2.1.3 | Parageobacillus_toebii_MAG_03__testmultiplegenomes.RAST.CDS.1074 or Parageobacillus_toebii_MAG_03__testmultiplegenomes.RAST.CDS.1857 or Parageobacillus_toebii_MAG_03__testmultiplegenomes.RAST.CDS.80 | -
4-Aminobutyraldehyde:nad[c]+ oxidoreductase | 4-Aminobutanal + H2O + NADP+ <-> 4-Aminobutanoate + 2 H+ + NADPH | cytosol | - | Parageobacillus_toebii_MAG_03__testmultiplegenomes.RAST.CDS.1074 or Parageobacillus_toebii_MAG_03__testmultiplegenomes.RAST.CDS.80 or Parageobacillus_toebii_MAG_03__testmultiplegenomes.RAST.CDS.1857 | -
Aspartate 1-Decarboxylase | L-aspartate + H+ -> beta-alanine + CO2 | cytosol | 4.1.1.11, 4.1.1.15 | Parageobacillus_toebii_MAG_03__testmultiplegenomes.RAST.CDS.2793 | -
Beta-Aminopropion Aldehyde:NAD+ Oxidoreductase | beta-Aminopropion aldehyde + H2O + NAD+ -> beta-alanine + 2 H+ + NADH | cytosol | - | Parageobacillus_toebii_MAG_03__testmultiplegenomes.RAST.CDS.1074 or Parageobacillus_toebii_MAG_03__testmultiplegenomes.RAST.CDS.1857 or Parageobacillus_toebii_MAG_03__testmultiplegenomes.RAST.CDS.80 | -